One subsystem of Path2Models BMID000000140839, a genome-scale metabolic model of Shewanella piezotolerans (strain WP3 / JCM 13877): 1 reaction and 1 gene.
The model assigns no subsystems; reactions are grouped by the KEGG pathway of their KEGG reaction, so a group may be only a fragment of its pathway. Arrows are two-way because the pipeline did not curate directions.

- sedoheptulose 7-phosphate(2-) + 1-deoxy-1-imino-D-erythrose 4-phosphate <=> 3-amino-3-deoxy-D-fructose 6-phosphate + D-ribose 5-phosphate in the intracellular. sedoheptulose-7-phosphate:D-glyceraldehyde-3-phosphate glycolaldehydetransferase (EC 2.2.1.-, 2.2.1.1), encoded by swp_4244. KEGG R06590.

Subsystem: Biosynthesis of ansamycins